Phosphatidylcholine Biosynthesis PC(24:0/16:1(9Z)) (SMP0150484, PW152153)

Organism: Bos taurus
Category: Metabolite Pathway / Metabolic
Propagated by homology from SMP0015002

Description:
Phosphatidylcholines (PC) are a class of phospholipids that incorporate a phosphocholine headgroup into a diacylglycerol backbone. They are the most abundant phospholipid in eukaryotic cell membranes and has both structural and signalling roles. In eukaryotes, there exist two phosphatidylcholine biosynthesis pathways: the Kennedy pathway and the methylation pathway. The Kennedy pathway begins with the direct phosphorylation of free choline into phosphocholine followed by conversion into CDP-choline and subsequently phosphatidylcholine. It is the major synthesis route in animals. The methylation pathway involves the 3 successive methylations of phosphatidylethanolamine to form phosphatidylcholine. The first reaction of the Kennedy pathway involves the cytosol-localized enzyme choline/ethanolamine kinase catalyzing the conversion of choline into phosphocholine. Second, choline-phosphate cytidylyltransferase, localized to the endoplasmic reticulum membrane, catalyzes the conversion of phosphocholine to CDP-choline. Last, choline/ethanolaminephosphotransferase catalyzes phosphatidylcholine biosynthesis from CDP-choline. It requires either magnesium or manganese ions as cofactors. A parallel Kennedy pathway forms phosphatidylethanolamine from ethanolamine - the only difference being a different enzyme, ethanolamine-phosphate cytidylyltransferase, catalyzing the second step. Phosphatidylethanolamine is also synthesized from phosphatidylserine in the mitochondrial membrane by phosphatidylserine decarboxylase. Phosphatidylethanolamine funnels into the methylation pathway in which phosphatidylethanolamine N-methyltransferase (PEMT) then catalyzes three sequential N-methylation steps to convert phosphatidylethanolamine to phosphatidylcholine. PEMT uses S-adenosyl-L-methionine as a methyl donor.

Reactions among these elements:
1. Ethanolamine + Adenosine triphosphate => O-Phosphoethanolamine + Adenosine diphosphate + Hydrogen Ion; catalyst: Choline/ethanolamine kinase
2. Cytidine triphosphate + O-Phosphoethanolamine => Pyrophosphate + CDP-ethanolamine; catalyst: Ethanolamine-phosphate cytidylyltransferase (PCYT2)
3. CDP-ethanolamine + DG(24:0/16:1(9Z)/0:0) => Cytidine monophosphate + PE(24:0/16:1(9Z)); catalyst: Choline/ethanolaminephosphotransferase
4. S-Adenosylmethionine + PE(24:0/16:1(9Z)) => S-Adenosylhomocysteine + PE-NMe(24:0/16:1(9Z)); catalyst: Phosphatidylethanolamine N-methyltransferase
5. PE-NMe(24:0/16:1(9Z)) + S-Adenosylmethionine => PE-NMe2(24:0/16:1(9Z)) + S-Adenosylhomocysteine; catalyst: Phosphatidylethanolamine N-methyltransferase
6. S-Adenosylmethionine + PE-NMe2(24:0/16:1(9Z)) => S-Adenosylhomocysteine + PC(24:0/16:1(9Z)); catalyst: Phosphatidylethanolamine N-methyltransferase
7. Choline + Adenosine triphosphate => Phosphorylcholine + Adenosine diphosphate; catalyst: Choline/ethanolamine kinase
8. Phosphorylcholine + Cytidine triphosphate + Hydrogen Ion => CDP-Choline + Pyrophosphate; catalyst: Choline-phosphate cytidylyltransferase (PCYT2)
9. CDP-Choline + DG(24:0/16:1(9Z)/0:0) => Cytidine monophosphate + Hydrogen Ion + PC(24:0/16:1(9Z)); catalyst: Choline/ethanolaminephosphotransferase
10. Phosphorylcholine => CDP-Choline; catalyst: Choline-phosphate cytidylyltransferase A (PCYT2)
11. PS(24:0/16:1(9Z)) => PE(24:0/16:1(9Z)) + Carbon dioxide; catalyst: Phosphatidylserine decarboxylase

Proteins:
Ethanolamine-phosphate cytidylyltransferase (PCYT2, Q5EA75); Phosphatidylethanolamine N-methyltransferase (PEMT, Q7YRH6); Choline-phosphate cytidylyltransferase; Choline/ethanolamine kinase; Choline/EthanolaminePhosphoTransferase

Genes in the diagram:
CHKA, CHPT1

Metabolites:
Adenosine diphosphate; Adenosine triphosphate; Carbon dioxide; CDP-Choline; CDP-ethanolamine; Choline; Cytidine monophosphate; Cytidine triphosphate; DG(24:0/16:1(9Z)/0:0); Ethanolamine; Hydrogen Ion; O-Phosphoethanolamine; PC(24:0/16:1(9Z)); PE(24:0/16:1(9Z)); PE-NMe(24:0/16:1(9Z)); PE-NMe2(24:0/16:1(9Z)); Phosphorylcholine; PS(24:0/16:1(9Z)); Pyrophosphate; S-Adenosylhomocysteine; S-Adenosylmethionine

References:
PMID 16305752, PMID 19393038, PMID 6859873